One subsystem of AGORA2 Escherichia coli KTE179, a genome-scale metabolic model of Escherichia coli KTE179, version 2.01: 10 reactions and 13 genes.

1. 2-hydroxyglutarate dehydrogenase, EC 1.1.99.2
   2-Oxoglutarate + proton + Nicotinamide adenine dinucleotide - reduced ⇌ 2-hydroxyglutarate + Nicotinamide adenine dinucleotide  (cytosol)
   Genes: WP_001331592.1 or WP_001332164.1

2. Acetyl-CoA:acetoacetyl-CoA transferase, reversible, EC 2.8.3.8
   Acetoacetyl-CoA + Acetate ⇌ Acetoacetate + Acetyl-CoA  (cytosol)
   Genes: (WKW_RS02910 or WKW_RS15765 or WKW_RS12755) and (WKW_RS12760 or WKW_RS02910 or WKW_RS15765)

3. (R)-3-Hydroxybutanoate:NAD+ oxidoreductase, EC 1.1.1.30
   (R)-3-hydroxybutyrate + Nicotinamide adenine dinucleotide ⇌ Acetoacetate + proton + Nicotinamide adenine dinucleotide - reduced  (cytosol)
   Genes: WKW_RS09825

4. Acetyl-CoA:butyrate-CoA transferase, reversible, EC 2.8.3.8
   Acetate + Butanoyl-CoA ⇌ Acetyl-CoA + Butyrate  (cytosol)
   Genes: (WKW_RS15765 or WKW_RS02910 or WKW_RS12760) and (WKW_RS12755 or WKW_RS02910 or WKW_RS15765)

5. glutaryl-CoA dehydrogenase, EC 1.3.8.6
   Flavin adenine dinucleotide oxidized + glutaryl-CoA(5-) + proton → crotonoyl-CoA(4-) + Carbon dioxide + Flavin adenine dinucleotide reduced  (cytosol)

6. acyl-CoA dehydrogenase (butanoyl-CoA), EC 1.3.8.1
   crotonoyl-CoA(4-) + proton + Nicotinamide adenine dinucleotide - reduced ⇌ Butanoyl-CoA + Nicotinamide adenine dinucleotide  (cytosol)
   Genes: WKW_RS22775

7. malate decarboxylating oxidoreductase (decarboxylating), EC 1.1.1.83
   D-Malate + Nicotinamide adenine dinucleotide → Carbon dioxide + Nicotinamide adenine dinucleotide - reduced + Pyruvate  (cytosol)
   Genes: WKW_RS0124715 and WKW_RS0124715

8. acetoacetyl-CoA reductase reversible
   Acetoacetyl-CoA + proton + Nicotinamide adenine dinucleotide phosphate - reduced → (S)-3-hydroxybutanoyl-CoA(4-) + Nicotinamide adenine dinucleotide phosphate  (cytosol)
   Genes: WP_000982270.1 or WP_000982270.1

9. (S)-3-Hydroxybutanoyl-coa[c] 3-epimerase, EC 5.1.2.3
   (S)-3-hydroxybutanoyl-CoA(4-) ⇌ (R)-3-hydroxybutanoyl-CoA(4-)  (cytosol)
   Genes: (WKW_RS03955 or WKW_RS12190) or (WKW_RS12190 or WKW_RS03955)

10. succinate-semialdehyde dehydrogenase (NADP), reversible, EC 1.2.1.16
   Water + Nicotinamide adenine dinucleotide phosphate + Succinic semialdehyde ⇌ 2 proton + Nicotinamide adenine dinucleotide phosphate - reduced + Succinate  (cytosol)
   Genes: WKW_RS10225

Subsystem: Butanoate metabolism